One subsystem of BF (cumbof/muODE), a genome-scale metabolic model of an organism or community that the file does not name: 13 reactions and 4 genes.

- Phosphate + Adenosine ⇌ Adenine + Ribose 1-phosphate in the cytosol. Adenosine:phosphate alpha-D-ribosyltransferase (EC 2.4.2.1), encoded by CR626927_1_3210 or CR626927_1_984.
- Phosphate + Deoxyadenosine ⇌ Adenine + deoxyribose-1-phosphate in the cytosol. Deoxyadenosine:orthophosphate ribosyltransferase (EC 2.4.2.1), encoded by CR626927_1_3210 or CR626927_1_984.
- Phosphate + Deoxyguanosine ⇌ Guanine + deoxyribose-1-phosphate in the cytosol. Deoxyguanosine:orthophosphate ribosyltransferase (EC 2.4.2.1), encoded by CR626927_1_3210 or CR626927_1_984.
- PRPP + Guanine → H+ + PPi + GMP in the cytosol. GMP:diphosphate 5-phospho-alpha-D-ribosyltransferase (EC 2.4.2.22), encoded by CR626927_1_106.
- Phosphate + Guanosine ⇌ Ribose 1-phosphate + Guanine in the cytosol. guanosine:phosphate alpha-D-ribosyltransferase (EC 2.4.2.1), encoded by CR626927_1_3210 or CR626927_1_984.
- Phosphate + Inosine ⇌ Ribose 1-phosphate + HYXN in the cytosol. inosine:phosphate alpha-D-ribosyltransferase (EC 2.4.2.1), encoded by CR626927_1_3210 or CR626927_1_984.
- Phosphate + Deoxyinosine ⇌ HYXN + deoxyribose-1-phosphate in the cytosol. Deoxyinosine:orthophosphate ribosyltransferase (EC 2.4.2.1), encoded by CR626927_1_3210 or CR626927_1_984.
- Phosphate + Deoxyuridine ⇌ Uracil + deoxyribose-1-phosphate in the cytosol. deoxyuridine:orthophosphate 2-deoxy-D-ribosyltransferase (EC 2.4.2.1), encoded by CR626927_1_3210 or CR626927_1_984.
- Phosphate + Nebularine ⇌ Ribose 1-phosphate + Purine in the cytosol. purine-nucleoside:phosphate ribosyltransferase (EC 2.4.2.1), encoded by CR626927_1_3210 or CR626927_1_984.
- Phosphate + N-Ribosylnicotinamide → H+ + Ribose 1-phosphate + Nicotinamide in the cytosol. N-Ribosylnicotinamide:orthophosphate ribosyltransferase (EC 2.4.2.1), encoded by CR626927_1_3210 or CR626927_1_984.
- Phosphate + Nicotinate D-ribonucleoside → H+ + Ribose 1-phosphate + Niacin in the cytosol. Nicotinate D-ribonucleoside:orthophosphate ribosyltransferase (EC 2.4.2.1), encoded by CR626927_1_3210 or CR626927_1_984.
- Phosphate + Xanthosine → Ribose 1-phosphate + XAN in the cytosol. Xanthosine:orthophosphate ribosyltransferase (EC 2.4.2.1), encoded by CR626927_1_3210 or CR626927_1_984.
- PRPP + XAN → H+ + PPi + XMP in the cytosol. XMP:pyrophosphate phosphoribosyltransferase (EC 2.4.2.22), encoded by CR626927_1_1600.

Subsystem: xanthine and xanthosine salvage